SRR9206067.asm1 (Gibbons-Lab/2021_microbiome_course_data): Glycolysis / Gluconeogenesis
Organism: an organism or community that the file does not name
29 reactions and 45 genes.
The model file names no subsystems; reactions are grouped by the subsystem or pathway that their identifiers have in BiGG, VMH, KEGG or MetaCyc, so a group may be only a fragment of its pathway.

1. Alcohol dehydrogenase (ethanol, NADP), EC 1.1.1.1, 1.1.1.184, 1.1.1.2, 1.1.1.21, 1.1.1.71
   Ethanol + Nicotinamide adenine dinucleotide phosphate ⇌ Acetaldehyde + H+ + Nicotinamide adenine dinucleotide phosphate - reduced  (cytosol)
   Genes: k141_20_132 or k141_36_21 or k141_57_314
   KEGG R00746; MetaNetX MNXR95726

2. Enolase, EC 4.2.1.11
   D-Glycerate 2-phosphate ⇌ H2O + Phosphoenolpyruvate  (cytosol)
   Genes: k141_23_8
   Rhea 10164, 10165; KEGG R00658; MetaNetX MNXR97932

3. Pyruvate kinase, EC 2.7.1.40
   ADP + H+ + Phosphoenolpyruvate → ATP + Pyruvate  (cytosol)
   Genes: k141_10_17 or k141_19_66
   Rhea 18157, 18158; KEGG R00200; MetaNetX MNXR103371

4. L-lactate dehydrogenase, EC 1.1.1.27
   L-Lactate + Nicotinamide adenine dinucleotide ⇌ H+ + Nicotinamide adenine dinucleotide - reduced + Pyruvate  (cytosol)
   Genes: k141_26_38
   Rhea 23444, 23445; KEGG R00703; MetaNetX MNXR101040

5. Pyruvate dehydrogenase, EC 1.2.1.51, 1.2.4.1, 1.8.1.4, 2.3.1.12
   Coenzyme A + Nicotinamide adenine dinucleotide + Pyruvate → Acetyl-CoA + CO2 + Nicotinamide adenine dinucleotide - reduced  (cytosol)
   Genes: k141_18_68 or k141_3_24 or (k141_18_66 and k141_18_68) or (k141_18_68 and k141_3_24) or (k141_18_69 and k141_3_24) or (k141_11_11 and k141_18_68 and k141_18_69) or (k141_18_66 and k141_18_68 and k141_18_69) or (k141_18_68 and k141_18_69 and k141_3_24)
   Rhea 28042, 28043; KEGG R00209; MetaNetX MNXR102425

6. Pyruvate-ferredoxin oxidoreductase, EC 1.2.7.1, 1.2.7.11
   Coenzyme A + 2 Oxidized ferredoxin + Pyruvate → Acetyl-CoA + CO2 + 2 Reduced ferredoxin + H+  (cytosol)
   Genes: k141_41_406 or (k141_18_82 and k141_18_83 and k141_18_85 and k141_41_406)
   KEGG R01196; MetaNetX MNXR103066

7. Glucose-1-phosphatase, EC 3.1.3.10
   D-Glucose 1-phosphate + H2O → D-Glucose + Phosphate  (cytosol)
   Genes: k141_10_36
   Rhea 19933, 19934; KEGG R00304; MetaNetX MNXR99844

8. Aldose 1-epimerase (glucose)
   D-Glucose (glc__bD_c) ⇌ D-Glucose (glc__D_c)  (cytosol)
   Genes: k141_52_16
   MetaNetX MNXR138465

9. Hexokinase (D-glucose:ATP), EC 2.7.1.1, 2.7.1.2
   ATP + D-Glucose → ADP + D-Glucose 6-phosphate + H+  (cytosol)
   Genes: k141_13_46 or k141_18_192 or k141_37_112
   Rhea 17825, 17826; KEGG R00299; MetaNetX MNXR100612

10. Glucose-6-phosphate phosphatase, EC 3.1.3.58, 3.1.3.9
   D-Glucose 6-phosphate + H2O → D-Glucose + Phosphate  (cytosol)
   Genes: k141_20_109
   Rhea 16689, 16690; KEGG R00303; MetaNetX MNXR99912

11. Glucose-6-phosphate isomerase, EC 5.3.1.9
   D-Glucose 6-phosphate ⇌ D-Fructose 6-phosphate  (cytosol)
   Genes: k141_54_344
   MetaNetX MNXR102535

12. Fructose 6-phosphate aldolase, EC 4.1.2
   D-Fructose 6-phosphate ⇌ Dihydroxyacetone + Glyceraldehyde 3-phosphate  (cytosol)
   Genes: k141_41_320
   Rhea 28002, 28003; MetaNetX MNXR99075

13. Fructose-bisphosphate aldolase, EC 4.1.2.13
   D-Fructose 1,6-bisphosphate ⇌ Dihydroxyacetone phosphate + Glyceraldehyde 3-phosphate  (cytosol)
   Genes: k141_41_328 or k141_41_376
   Rhea 14729, 14730; KEGG R01068; MetaNetX MNXR99459

14. Triose-phosphate isomerase, EC 5.3.1.1
   Dihydroxyacetone phosphate ⇌ Glyceraldehyde 3-phosphate  (cytosol)
   Genes: k141_41_346 or k141_6_13
   Rhea 18585, 18586; KEGG R01015; MetaNetX MNXR104918

15. Glyceraldehyde-3-phosphate dehydrogenase, EC 1.2.1.12, 1.2.1.59
   Glyceraldehyde 3-phosphate + Nicotinamide adenine dinucleotide + Phosphate ⇌ 3-Phospho-D-glyceroyl phosphate + H+ + Nicotinamide adenine dinucleotide - reduced  (cytosol)
   Genes: k141_17_137
   Rhea 10300, 10301; KEGG R01061; MetaNetX MNXR100040

16. Phosphoglycerate kinase, EC 2.7.2.3
   3-Phospho-D-glycerate + ATP ⇌ 3-Phospho-D-glyceroyl phosphate + ADP  (cytosol)
   Genes: k141_41_346
   Rhea 14801, 14802; KEGG R01512; MetaNetX MNXR102538

17. Glucose 6 phosphate isomerase, EC 5.3.1.9
   Beta D glucose 6 phosphate ⇌ D-Fructose 6-phosphate  (cytosol)
   Genes: k141_54_344
   KEGG R03321; MetaNetX MNXR99910

18. Phosphofructokinase, EC 2.7.1.11
   ATP + D-Fructose 6-phosphate → ADP + D-Fructose 1,6-bisphosphate + H+  (cytosol)
   Genes: k141_10_19 or k141_41_173 or k141_54_283
   Rhea 16109, 16110; MetaNetX MNXR102507

19. Fructose-bisphosphatase, EC 3.1.3.11
   D-Fructose 1,6-bisphosphate + H2O → D-Fructose 6-phosphate + Phosphate  (cytosol)
   Genes: k141_10_36 or k141_18_102 or k141_34_14 or k141_52_12
   Rhea 11064, 11065; MetaNetX MNXR99465

20. Glucose-6-phosphateisomerase,glycosome
   Alpha-D-glucose 6 phosphate ⇌ D-Fructose 6-phosphate  (cytosol)
   Genes: k141_54_344

21. Glucose-1-phosphatase, EC 3.1.3.10
   D-Glucose 1-phosphate + H2O → D-Glucose + Phosphate  (periplasm)
   Genes: k141_14_8
   Rhea 19933, 19934; KEGG R00304; MetaNetX MNXR99844

22. Glycine-cleavage complex, EC 1.8.1.4
   Dihydrolipolprotein H2S2X + Nicotinamide adenine dinucleotide → H+ + Lipoylprotein S2X + Nicotinamide adenine dinucleotide - reduced  (cytosol)
   Genes: k141_11_11 or k141_3_24 or (k141_18_66 and k141_3_24) or (k141_18_66 and k141_52_39 and k141_57_396)
   KEGG R03815; MetaNetX MNXR100069

23. Glucose-1-phosphate adenylyltransferase, EC 2.7.7.27
   ATP + D-Glucose 1-phosphate + H+ → ADPglucose + Diphosphate  (cytosol)
   Genes: k141_20_43
   Rhea 12120, 12121; KEGG R00948; MetaNetX MNXR100243

24. Glucokinase/hexokinase (glc-A)
   ATP + Alpha D-glucose → ADP + Alpha-D-glucose 6 phosphate + H+  (cytosol)
   Genes: k141_18_192

25. Phosphoglucomutase, EC 5.4.2.2, 5.4.2.5
   D-Glucose 1-phosphate ⇌ Alpha-D-glucose 6 phosphate  (cytosol)
   Genes: k141_20_1
   Rhea 23536, 23537; KEGG R00959; MetaNetX MNXR102528

26. Phosphoenolpyruvate carboxykinase (GTP), EC 4.1.1.32
   GTP + Oxaloacetate → CO2 + GDP + Phosphoenolpyruvate  (cytosol)
   Genes: k141_19_37
   Rhea 10388, 10389; KEGG R00431; MetaNetX MNXR102487

27. Phosphoglycerate mutase, EC 5.4.2.1, 5.4.2.11, 5.4.2.12
   D-Glycerate 2-phosphate ⇌ 3-Phospho-D-glycerate  (cytosol)
   Genes: k141_37_346 or k141_37_63 or k141_41_329
   Rhea 15901, 15902; KEGG R01518; MetaNetX MNXR102547

28. 1,4-alpha-glucan branching enzyme (glycogen -> bglycogen), EC 2.4.1.18
   Glycogen C6H10O5 → Branching glycogen  (cytosol)
   Genes: k141_57_92
   MetaNetX MNXR100155

29. Glycogen debranching enzyme (bglycogen -> glycogen), EC 2.4.1.18
   Branching glycogen → Glycogen C6H10O5  (cytosol)
   Genes: k141_57_92
   MetaNetX MNXR100155

Genes: k141_20_132, k141_36_21, k141_57_314, k141_23_8, k141_41_320, k141_41_328, k141_41_376, k141_10_36, k141_18_102, k141_34_14, k141_52_12, k141_14_8, k141_54_344, k141_20_109, k141_52_16, k141_17_137, k141_11_11, k141_3_24, k141_18_66, k141_52_39, k141_57_396, k141_57_92, k141_20_43, k141_18_192, k141_13_46, k141_37_112, k141_26_38, k141_18_68, k141_18_69, k141_19_37, k141_10_19, k141_41_173, k141_54_283, k141_20_1, k141_41_346, k141_37_346, k141_37_63, k141_41_329, k141_41_406, k141_18_82, k141_18_83, k141_18_85, k141_10_17, k141_19_66, k141_6_13